A KEGG organism pathway
Organism: Acropora digitifera (stony coral) (Eukaryotes > Animals > other Eumetazoa > Cnidarians) (part 10 of 10)
Genes are placed on KEGG's reference pathway by orthology. The organism may not use every step.

[Further reactions]
* Protein N6-methyl-L-lysine <=> Protein N6,N6-dimethyl-L-lysine. S-Adenosyl-L-methionine + Protein N6-methyl-L-lysine <=> S-Adenosyl-L-homocysteine + Protein N6,N6-dimethyl-L-lysine (R04866, EC 2.1.1.354, 2.1.1.355, 2.1.1.356, 2.1.1.357, 2.1.1.359, 2.1.1.360, 2.1.1.362, 2.1.1.60). Catalysed by [histone H3]-lysine4 N-trimethyltransferase MLL5: 107350242; [histone H3]-lysine9 N-trimethyltransferase SUV39H: 107356587; [histone H3]-lysine36 N-trimethyltransferase: 107347448; [histone H3]-lysine4/36 N-trimethyltransferase SMYD: 107333513; [histone H3]-lysine79 N-trimethyltransferase: 107340719; [histone H4]-N-methyl-L-lysine20 N-methyltransferase: 107353716; [histone H3]-lysine27 N-trimethyltransferase EZH2: 107350429; calmodulin-lysine N-methyltransferase: 107335526; [histone H3]-lysine4 N-trimethyltransferase PRDM7/9: 107330117, 107344309, 107350433, 107350435, 107350546.
* Protein N6,N6-dimethyl-L-lysine <=> Protein N6,N6,N6-trimethyl-L-lysine. S-Adenosyl-L-methionine + Protein N6,N6-dimethyl-L-lysine <=> S-Adenosyl-L-homocysteine + Protein N6,N6,N6-trimethyl-L-lysine (R04867, EC 2.1.1.354, 2.1.1.355, 2.1.1.356, 2.1.1.359, 2.1.1.360, 2.1.1.60). Catalysed by [histone H3]-lysine4 N-trimethyltransferase MLL5: 107350242; [histone H3]-lysine9 N-trimethyltransferase SUV39H: 107356587; [histone H3]-lysine36 N-trimethyltransferase: 107347448; [histone H3]-lysine4/36 N-trimethyltransferase SMYD: 107333513; [histone H3]-lysine79 N-trimethyltransferase: 107340719; [histone H3]-lysine27 N-trimethyltransferase EZH2: 107350429; calmodulin-lysine N-methyltransferase: 107335526; [histone H3]-lysine4 N-trimethyltransferase PRDM7/9: 107330117, 107344309, 107350433, 107350435, 107350546.
* 3-Hydroxyisovaleryl-CoA <=> 3-Methylcrotonyl-CoA. 3-Hydroxyisovaleryl-CoA <=> 3-Methylcrotonyl-CoA + H2O (R04137, EC 4.2.1.17). Catalysed by enoyl-CoA hydratase: 107354050, 107354051; enoyl-CoA hydratase / long-chain 3-hydroxyacyl-CoA dehydrogenase: 107334024.
* 2-Acyl-1-alkyl-sn-glycero-3-phosphate <=> 1-Alkyl-2-acylglycerol. 2-Acyl-1-alkyl-sn-glycero-3-phosphate + H2O <=> 1-Alkyl-2-acylglycerol + Orthophosphate (R04162, EC 3.1.3.4). Catalysed by phospholipid phosphatase: 107328044, 107335041, 107335042.
* Globoside <=> alpha-D-Galactosyl-(1->4)-beta-D-galactosyl-(1->4)-beta-D-glucosyl-(1<->1)-ceramide. alpha-D-Galactosyl-(1->4)-beta-D-galactosyl-(1->4)-beta-D-glucosyl-(1<->1)-ceramide + N-Acetyl-D-galactosamine <=> Globoside + H2O (R04184, EC 3.2.1.52). Catalysed by hexosaminidase: 107345100, 107346047, 107350236, 107350743, 107350744, 107350746, 107355927.
* (2S,3S)-3-Hydroxy-2-methylbutanoyl-CoA <=> 2-Methylacetoacetyl-CoA. (2S,3S)-3-Hydroxy-2-methylbutanoyl-CoA + NAD+ <=> 2-Methylacetoacetyl-CoA + NADH + H+ (R04203, EC 1.1.1.35). Catalysed by 3-hydroxyacyl-CoA dehydrogenase: 107338199.
* (2S,3S)-3-Hydroxy-2-methylbutanoyl-CoA <=> 2-Methylbut-2-enoyl-CoA. (2S,3S)-3-Hydroxy-2-methylbutanoyl-CoA <=> 2-Methylbut-2-enoyl-CoA + H2O (R04204, EC 4.2.1.17). Catalysed by enoyl-CoA hydratase: 107354050, 107354051; enoyl-CoA hydratase / long-chain 3-hydroxyacyl-CoA dehydrogenase: 107334024.
* 2-Methylbut-2-enoyl-CoA <=> (S)-2-Methylbutanoyl-CoA. (S)-2-Methylbutanoyl-CoA + Acceptor <=> 2-Methylbut-2-enoyl-CoA + Reduced acceptor (R03172, EC 1.3.8.1). Catalysed by butyryl-CoA dehydrogenase: 107340803.
* 2-Aminoethylphosphonate <=> CMP-2-aminoethylphosphonate. CTP + 2-Aminoethylphosphonate <=> Diphosphate + CMP-2-aminoethylphosphonate (R04247, EC 2.7.7.14). Catalysed by ethanolamine-phosphate cytidylyltransferase: 107347758.
* CMP-2-aminoethylphosphonate <=> Diacylglyceryl-2-aminoethylphosphonate. CMP-2-aminoethylphosphonate + 1,2-Diacyl-sn-glycerol <=> CMP + Diacylglyceryl-2-aminoethylphosphonate (R04920, EC 2.7.8.1). Catalysed by ethanolaminephosphotransferase: 107337167; choline/ethanolamine phosphotransferase: 107349498.
* trans-3-Hydroxy-L-proline <=> 1-Pyrroline-2-carboxylate. trans-3-Hydroxy-L-proline <=> 1-Pyrroline-2-carboxylate + H2O (R04374, EC 4.2.1.77). Catalysed by trans-L-3-hydroxyproline dehydratase: 107329603, 107343685, 107343686.
* O-1-Alk-1-enyl-2-acyl-sn-glycero-3-phosphoethanolamine <=> 1-Alkyl-2-acylglycerophosphoethanolamine. 1-Alkyl-2-acylglycerophosphoethanolamine + 2 Ferrocytochrome b5 + Oxygen + 2 H+ <=> O-1-Alk-1-enyl-2-acyl-sn-glycero-3-phosphoethanolamine + 2 Ferricytochrome b5 + 2 H2O (R04571, EC 1.14.19.77). Catalysed by plasmanylethanolamine desaturase: 107358316.
* O-1-Alk-1-enyl-2-acyl-sn-glycero-3-phosphoethanolamine <=> 1-Alkenyl-2-acylglycerol. O-1-Alk-1-enyl-2-acyl-sn-glycero-3-phosphoethanolamine + CMP <=> 1-Alkenyl-2-acylglycerol + CDP-ethanolamine (R07384, EC 2.7.8.1). Catalysed by ethanolaminephosphotransferase: 107337167; choline/ethanolamine phosphotransferase: 107349498.
* O-1-Alk-1-enyl-2-acyl-sn-glycero-3-phosphoethanolamine <=> 2-Acyl-1-(1-alkenyl)-sn-glycero-3-phosphate. O-1-Alk-1-enyl-2-acyl-sn-glycero-3-phosphoethanolamine + H2O <=> 2-Acyl-1-(1-alkenyl)-sn-glycero-3-phosphate + Ethanolamine (R07385, EC 3.1.4.4). Catalysed by phospholipase D1/2: 107352864; phospholipase D3/4: 107338276.
* Phosphatidylinositol-3,4,5-trisphosphate <=> 1-Phosphatidyl-D-myo-inositol 4,5-bisphosphate. Phosphatidylinositol-3,4,5-trisphosphate + H2O <=> 1-Phosphatidyl-D-myo-inositol 4,5-bisphosphate + Orthophosphate (R04513, EC 3.1.3.67). Catalysed by phosphatidylinositol-3,4,5-trisphosphate 3-phosphatase and dual-specificity protein phosphatase PTEN: 107346271.
* Phosphatidylinositol-3,4,5-trisphosphate <=> 1-Phosphatidyl-D-myo-inositol 4,5-bisphosphate. ATP + 1-Phosphatidyl-D-myo-inositol 4,5-bisphosphate <=> ADP + Phosphatidylinositol-3,4,5-trisphosphate (R04545, EC 2.7.1.153). Catalysed by phosphatidylinositol-4,5-bisphosphate 3-kinase catalytic subunit alpha/beta/delta: 107327044.
* D-Galactosyl-N-acetyl-D-galactosaminyl-(N-acetylneuraminyl)-D-galactosyl-D-glucosylceramide <=> N-Acetyl-D-galactosaminyl-(N-acetylneuraminyl)-D-galactosyl-D-glucosylceramide. D-Galactosyl-N-acetyl-D-galactosaminyl-(N-acetylneuraminyl)-D-galactosyl-D-glucosylceramide + H2O <=> N-Acetyl-D-galactosaminyl-(N-acetylneuraminyl)-D-galactosyl-D-glucosylceramide + D-Galactose (R04633, EC 3.2.1.23). Catalysed by beta-galactosidase: 107338866, 107351970.
* N-Acetyl-D-galactosaminyl-(N-acetylneuraminyl)-D-galactosyl-D-glucosylceramide <=> GM3. N-Acetyl-D-galactosaminyl-(N-acetylneuraminyl)-D-galactosyl-D-glucosylceramide + H2O <=> GM3 + N-Acetyl-D-galactosamine (R04586, EC 3.2.1.52). Catalysed by hexosaminidase: 107345100, 107346047, 107350236, 107350743, 107350744, 107350746, 107355927.
* 5-Hydroxyindoleacetaldehyde <=> 5-Hydroxyindoleacetate. 5-Hydroxyindoleacetaldehyde + NAD+ + H2O <=> 5-Hydroxyindoleacetate + H+ + NADH (R04903, EC 1.2.1.3). Catalysed by aldehyde dehydrogenase (NAD+): 107333300, 107349609; aldehyde dehydrogenase family 9 member A1: 107327307; aldehyde dehydrogenase family 7 member A1: 107348248.
* 5-Hydroxykynurenamine <=> 4,6-Dihydroxyquinoline. 5-Hydroxykynurenamine + H2O + Oxygen <=> 4,6-Dihydroxyquinoline + Ammonia + Hydrogen peroxide + H2O (R04908, EC 1.4.3.4). Catalysed by monoamine oxidase: 107339509, 107356521, 107358276.
* Se-Methyl-L-selenocysteine <=> Methaneselenol. Se-Methyl-L-selenocysteine + H2O <=> Pyruvate + Ammonia + Methaneselenol (R09366, EC 4.4.1.1). Catalysed by cystathionine gamma-lyase: 107327476, 107355774, 107355787.
* Selenohomocysteine <=> L-Selenomethionine. Selenohomocysteine + 5-Methyltetrahydropteroyltri-L-glutamate <=> L-Selenomethionine + Tetrahydropteroyltri-L-glutamate (R09365, EC 2.1.1.13). Catalysed by 5-methyltetrahydrofolate--homocysteine methyltransferase: 107337564.
* L-Selenomethionine <=> Methaneselenol. L-Selenomethionine + H2O <=> Methaneselenol + Ammonia + 2-Oxobutanoate (R04770, EC 4.4.1.1). Catalysed by cystathionine gamma-lyase: 107327476, 107355774, 107355787.
* L-Selenomethionine <=> Selenomethionyl-tRNA(Met). ATP + L-Selenomethionine + tRNA(Met) <=> AMP + Diphosphate + Selenomethionyl-tRNA(Met) (R04773, EC 6.1.1.10). Catalysed by methionyl-tRNA synthetase: 107330938.
* D-Urobilinogen <=> Bilirubin beta-diglucuronide. Bilirubin beta-diglucuronide + 2 H2O + 3 Reduced acceptor <=> D-Urobilinogen + 2 D-Glucuronate + 3 Acceptor (R04979, EC 3.2.1.31). Catalysed by beta-glucuronidase: 107330113, 107345719, 107351034, 107351049.
* GA1 <=> GA2. GA1 + H2O <=> GA2 + D-Galactose (R05112, EC 3.2.1.23). Catalysed by beta-galactosidase: 107338866, 107351970.
* GA2 <=> Lactosylceramide. GA2 + H2O <=> Lactosylceramide + N-Acetyl-D-galactosamine (R03492, EC 3.2.1.52). Catalysed by hexosaminidase: 107345100, 107346047, 107350236, 107350743, 107350744, 107350746, 107355927.
* trans-3-Chloroacrylic acid <=> trans-3-Chloroallyl aldehyde. trans-3-Chloroallyl aldehyde + H2O <=> trans-3-Chloroacrylic acid + 2 H+ (R05237, EC 1.2.1.3). Catalysed by aldehyde dehydrogenase (NAD+): 107333300, 107349609.
* trans-3-Chloroallyl aldehyde <=> trans-3-Chloro-2-propene-1-ol. trans-3-Chloro-2-propene-1-ol + NAD+ <=> trans-3-Chloroallyl aldehyde + NADH + H+ (R05233, EC 1.1.1.1). Catalysed by S-(hydroxymethyl)glutathione dehydrogenase / alcohol dehydrogenase: 107344261, 107344276.
* cis-3-Chloroacrylic acid <=> cis-3-Chloroallyl aldehyde. cis-3-Chloroallyl aldehyde + H2O <=> cis-3-Chloroacrylic acid + 2 H+ (R05238, EC 1.2.1.3). Catalysed by aldehyde dehydrogenase (NAD+): 107333300, 107349609.
* cis-3-Chloroallyl aldehyde <=> cis-3-Chloro-2-propene-1-ol. cis-3-Chloro-2-propene-1-ol + NAD+ <=> cis-3-Chloroallyl aldehyde + NADH + H+ (R05234, EC 1.1.1.1). Catalysed by S-(hydroxymethyl)glutathione dehydrogenase / alcohol dehydrogenase: 107344261, 107344276.
* Chloroacetic acid <=> Chloroacetaldehyde. Chloroacetaldehyde + NAD+ + H2O <=> Chloroacetic acid + NADH + H+ (R05286, EC 1.2.1.3). Catalysed by aldehyde dehydrogenase (NAD+): 107333300, 107349609.
* Forssman antigen <=> Globoside. H2O + Forssman antigen <=> N-Acetyl-D-galactosamine + Globoside (R05966, EC 3.2.1.49). Catalysed by alpha-N-acetylgalactosaminidase: 107330554, 107331315, 107334325, 107334332.
* L-Allothreonine <=> Glycine. L-Allothreonine <=> Glycine + Acetaldehyde (R06171, EC 4.1.2.48). Catalysed by threonine aldolase: 107341603.
* 15(S)-HPETE <=> (15S)-15-Hydroxy-5,8,11-cis-13-trans-eicosatetraenoate. 2 Glutathione + 15(S)-HPETE <=> Glutathione disulfide + (15S)-15-Hydroxy-5,8,11-cis-13-trans-eicosatetraenoate + H2O (R07035, EC 1.11.1.12). Catalysed by phospholipid-hydroperoxide glutathione peroxidase: 107353881.
* D-Arabitol <=> D-Xylulose. D-Arabitol + NADP+ <=> D-Xylulose + NADPH + H+ (R07143, EC 1.1.1.287). Catalysed by D-arabinitol dehydrogenase (NADP+): 107355656.
* D-Arabitol <=> D-Ribulose. D-Arabitol + NADP+ <=> D-Ribulose + NADPH + H+ (R07144, EC 1.1.1.287). Catalysed by D-arabinitol dehydrogenase (NADP+): 107355656.
* 1-(1-Alkenyl)-sn-glycero-3-phosphoethanolamine <=> O-1-Alk-1-enyl-2-acyl-sn-glycero-3-phosphoethanolamine. O-1-Alk-1-enyl-2-acyl-sn-glycero-3-phosphoethanolamine + H2O <=> 1-(1-Alkenyl)-sn-glycero-3-phosphoethanolamine + Carboxylate (R07379, EC 3.1.1.4). Catalysed by secretory phospholipase A2: 107329931, 107330135, 107335836, 107336250, 107336251, 107336253, 107339907, 107346309, 107358655; cytosolic phospholipase A2: 107347297, 107353255.
* 1-(1-Alkenyl)-sn-glycero-3-phosphoethanolamine <=> 1-(1-Alkenyl)-sn-glycero-3-phosphate. 1-(1-Alkenyl)-sn-glycero-3-phosphoethanolamine + H2O <=> 1-(1-Alkenyl)-sn-glycero-3-phosphate + Ethanolamine (R07388, EC 3.1.4.39). Catalysed by lysophospholipase D: 107340799.
* 9-cis-Retinal <=> 9-cis-Retinoic acid. 9-cis-Retinal + NAD+ + H2O <=> 9-cis-Retinoic acid + NADH + H+ (R08385, EC 1.2.1.36). Catalysed by retinal dehydrogenase: 107345189.
* 9-cis-Retinol <=> 9-cis-Retinal. 9-cis-Retinol + NADP+ <=> 9-cis-Retinal + NADPH + H+ (R08383, EC 1.1.1.-). Catalysed by dehydrogenase/reductase SDR family member 4: 107331201, 107345735; retinol dehydrogenase 12: 107332470, 107348672.
* N-Acetyl-D-galactosamine <=> N-Acetyl-alpha-D-galactosamine 1-phosphate. N-Acetyl-D-galactosamine + ATP <=> N-Acetyl-alpha-D-galactosamine 1-phosphate + ADP (R08967, EC 2.7.1.157). Catalysed by N-acetylgalactosamine kinase: 107331877.
* Links Long-chain acyl-CoA and CoA. Long-chain acyl-CoA + H2O <=> Long-chain fatty acid + CoA (R09450, EC 3.1.2.2). Catalysed by acyl-coenzyme A thioesterase 7: 107327053; acyl-coenzyme A thioesterase MBLAC2: 107352911.
* Prostaglandin F2alpha <=> Prostaglandin H2. Thioredoxin + Prostaglandin H2 <=> Thioredoxin disulfide + Prostaglandin F2alpha (R09506, EC 1.11.1.20). Catalysed by prostamide/prostaglandin F2alpha synthase: 107339164.
* Phosphatidylinositol-3,4,5-trisphosphate <=> 1-Phosphatidyl-1D-myo-inositol 3,4-bisphosphate. Phosphatidylinositol-3,4,5-trisphosphate + H2O <=> 1-Phosphatidyl-1D-myo-inositol 3,4-bisphosphate + Orthophosphate (R09827, EC 3.1.3.36, 3.1.3.86). Catalysed by inositol polyphosphate 5-phosphatase INPP5B/F: 107355825; phosphatidylinositol-3,4,5-trisphosphate 5-phosphatase 2: 107355719; inositol polyphosphate 5-phosphatase INPP5E: 107337873, 107337874; synaptojanin: 107353636.
* Leukotriene C4 <=> Leukotriene D4. Leukotriene C4 + H2O <=> Leukotriene D4 + L-Glutamate (R09875, EC 3.4.19.14). Catalysed by gamma-glutamyltranspeptidase / glutathione hydrolase / leukotriene-C4 hydrolase: 107335368, 107335369, 107335370, 107335371, 107335373, 107338928, 107339546, 107339549, 107343455.
* 1D-chiro-Inositol <=> 1-Keto-D-chiro-inositol. 1D-chiro-Inositol + NAD+ <=> 1-Keto-D-chiro-inositol + NADH + H+ (R09951, EC 1.1.1.369). Catalysed by myo-inositol 2-dehydrogenase / D-chiro-inositol 1-dehydrogenase: 107347122.
* 2,3-Epoxymenaquinone <=> Menaquinol. 2,3-Epoxymenaquinone + Gla protein + H2O <=> Menaquinol + Gla protein precursor + CO2 + Oxygen (R09991, EC 4.1.1.90). Catalysed by vitamin K-dependent gamma-carboxylase: 107336790.
* 2,3-Epoxymenaquinone <=> Menaquinone. 2,3-Epoxymenaquinone + Dithiothreitol <=> Menaquinone + Oxidized dithiothreitol + H2O (R09992, EC 1.17.4.4). Catalysed by vitamin-K-epoxide reductase (warfarin-sensitive): 107340505.
* Very-long-chain (3R)-3-hydroxyacyl-CoA <=> Very-long-chain 3-oxoacyl-CoA. Very-long-chain (3R)-3-hydroxyacyl-CoA + NADP+ <=> Very-long-chain 3-oxoacyl-CoA + NADPH + H+ (R10826, EC 1.1.1.330). Catalysed by 17beta-estradiol 17-dehydrogenase / very-long-chain 3-oxoacyl-CoA reductase: 107343948.
* Very-long-chain (3R)-3-hydroxyacyl-CoA <=> Very-long-chain trans-2,3-dehydroacyl-CoA. Very-long-chain (3R)-3-hydroxyacyl-CoA <=> Very-long-chain trans-2,3-dehydroacyl-CoA + H2O (R10827, EC 4.2.1.134). Catalysed by very-long-chain (3R)-3-hydroxyacyl-CoA dehydratase: 107346286, 107348530.
* 1-Phosphatidyl-1D-myo-inositol 3,5-bisphosphate <=> 1-Phosphatidyl-1D-myo-inositol 5-phosphate. 1-Phosphatidyl-1D-myo-inositol 3,5-bisphosphate + H2O <=> 1-Phosphatidyl-1D-myo-inositol 5-phosphate + Orthophosphate (R10928, EC 3.1.3.95). Catalysed by myotubularin-related protein 1/2: 107331058, 107331875, 107342898; myotubularin-related protein 3/4: 107351736; myotubularin-related protein 6/7/8: 107330184, 107355402; myotubularin-related protein 14: 107330431, 107342002.
* 1-Phosphatidyl-1D-myo-inositol 5-phosphate <=> 1-Phosphatidyl-D-myo-inositol 4,5-bisphosphate. ATP + 1-Phosphatidyl-1D-myo-inositol 5-phosphate <=> ADP + 1-Phosphatidyl-D-myo-inositol 4,5-bisphosphate (R05803, EC 2.7.1.149). Catalysed by 1-phosphatidylinositol-5-phosphate 4-kinase: 107351492, 107351493.
* (S)-2-Aminobutanoate <=> 2-Oxobutanoate. (S)-2-Aminobutanoate + 2-Oxoglutarate <=> 2-Oxobutanoate + L-Glutamate (R10991, EC 2.6.1.42). Catalysed by branched-chain amino acid aminotransferase: 107332809, 107348472.
* (S)-2-Aminobutanoate <=> 2-Oxobutanoate. L-Alanine + 2-Oxobutanoate <=> Pyruvate + (S)-2-Aminobutanoate (R10992, EC 2.6.1.44). Catalysed by alanine-glyoxylate transaminase / (R)-3-amino-2-methylpropionate-pyruvate transaminase: 107345591, 107346230.
* (S)-2-Aminobutanoate <=> gamma-L-Glutamyl-L-2-aminobutyrate. ATP + L-Glutamate + (S)-2-Aminobutanoate <=> ADP + Orthophosphate + gamma-L-Glutamyl-L-2-aminobutyrate (R10993, EC 6.3.2.2). Catalysed by glutamate---cysteine ligase catalytic subunit: 107341718; glutamate---cysteine ligase regulatory subunit: 107343423.
* gamma-L-Glutamyl-L-2-aminobutyrate <=> Ophthalmate. ATP + gamma-L-Glutamyl-L-2-aminobutyrate + Glycine <=> ADP + Orthophosphate + Ophthalmate (R10994, EC 6.3.2.3). Catalysed by glutathione synthase: 107348972.
* 1-Phosphatidyl-1D-myo-inositol 3,5-bisphosphate <=> 1-Phosphatidyl-1D-myo-inositol 3-phosphate. 1-Phosphatidyl-1D-myo-inositol 3,5-bisphosphate + H2O <=> 1-Phosphatidyl-1D-myo-inositol 3-phosphate + Orthophosphate (R12124, EC 3.1.3.-). Catalysed by phosphatidylinositol 3,5-bisphosphate 5-phosphatase: 107355581.
* Polyprenol <=> Dolichol. Dolichol + NADP+ <=> Polyprenol + NADPH + H+ (R12299, EC 1.3.1.94). Catalysed by 3-oxo-5-alpha-steroid 4-dehydrogenase 3 / polyprenol reductase: 107355083.
* Dolichol <=> Dolichyl phosphate. CTP + Dolichol <=> CDP + Dolichyl phosphate (R01018, EC 2.7.1.108). Catalysed by dolichol kinase: 107339574.
* Dolichol <=> Dolichal. Dolichol + NADP+ <=> Dolichal + NADPH + H+ (R13403, EC 1.1.1.441). Catalysed by polyprenol dehydrogenase [NAD(P)H]: 107329712, 107345584.
* Dolichal <=> ditrans,polycis-Polyprenal. Dolichal + NADP+ <=> ditrans,polycis-Polyprenal + NADPH + H+ (R13444, EC 1.3.1.94). Catalysed by 3-oxo-5-alpha-steroid 4-dehydrogenase 3 / polyprenol reductase: 107355083.
* C22972 <=> C22966 + Hexadecanoic acid. C22972 + H2O <=> C22966 + Hexadecanoic acid (R12687, EC 3.-.-.-). Catalysed by GPI inositol-deacylase: 107356757.
* C22966 <=> C22967. C22966 + H2O <=> C22967 + Unsaturated fatty acid (R13395, EC 3.1.1.-). Catalysed by post-GPI attachment to proteins factor 3: 107340055.
* Polyprenol <=> ditrans,polycis-Polyprenal. Polyprenol + NAD+ <=> ditrans,polycis-Polyprenal + NADH + H+ (R13402, EC 1.1.1.441). Catalysed by polyprenol dehydrogenase [NAD(P)H]: 107329712, 107345584.
* Acyl-[acyl-carrier protein] + Malonyl-[acyl-carrier protein] <=> 3-Oxoacyl-[acyl-carrier protein] + CO2 + Acyl-carrier protein (R02768, EC 2.3.1.179). Catalysed by 3-oxoacyl-[acyl-carrier-protein] synthase II: 107350184.

[Other genes on the map]
* CYTB (17674588): cytochrome b [K00412]
* 107342261: cytochrome c1, heme protein, mitochondrial-like [K00413]
* 107336146: cytochrome b-c1 complex subunit 6, mitochondrial-like [K00416]
* 107336147: cytochrome b-c1 complex subunit 6, mitochondrial-like [K00416]
* 107343268: cytochrome b-c1 complex subunit 7-like [K00417]
* 107351018: cytochrome b-c1 complex subunit 8-like [K00418]
* 107350760: acyl-CoA desaturase-like [K00507; EC 1.14.19.1]
* 107350761: acyl-CoA desaturase-like [K00507; EC 1.14.19.1]
* 107350762: stearoyl-CoA desaturase 5-like [K00507; EC 1.14.19.1]
* 107346476: D-glucuronyl C5-epimerase-like [K01793; EC 5.1.3.17]
* 107334929: ATP synthase F(0) complex subunit B1, mitochondrial-like [K02127]
* 107336008: ATP synthase lipid-binding protein, mitochondrial-like [K02128]
* 107355116: ATP synthase subunit e, mitochondrial-like [K02129]
* 107330038: ATP synthase subunit alpha, mitochondrial [K02132]
* 107344607: ATP synthase subunit alpha, mitochondrial-like [K02132]
* 107353640: ATP synthase subunit delta, mitochondrial-like [K02134]
* 107354833: ATP synthase subunit delta, mitochondrial-like [K02134]
* 107352830: ATP synthase subunit gamma, mitochondrial-like [K02136]
* 107328404: ATP synthase subunit O, mitochondrial-like [K02137]
* 107336416: ATP synthase subunit d, mitochondrial-like [K02138]
* 107339270: ATP synthase subunit g, mitochondrial-like [K02140]
* 107336783: V-type proton ATPase subunit H-like [K02144]
* 107358398: V-type proton ATPase catalytic subunit A isoform 2-like [K02145; EC 7.1.2.2]
* 107348392: V-type proton ATPase subunit B-like [K02147]
* 107345030: V-type proton ATPase subunit C-like [K02148]
* 107347165: V-type proton ATPase subunit D-like [K02149]
* 107336265: V-type proton ATPase subunit E-like [K02150]
* 107335797: V-type proton ATPase subunit G-like [K02152]
* 107332674: V-type proton ATPase 116 kDa subunit a isoform 1-like [K02154]
* 107345015: V-type proton ATPase 16 kDa proteolipid subunit [K02155]
* COX1 (17674598): cytochrome c oxidase subunit I [K02256; EC 7.1.1.9]
* 107332744: cytochrome c oxidase assembly protein COX11, mitochondrial-like [K02258]
* 107347283: cytochrome c oxidase assembly protein COX11, mitochondrial-like [K02258]
* COX2 (17674594): cytochrome c oxidase subunit II [K02261]
* COX3 (17674593): cytochrome c oxidase subunit III [K02262]
* 107352219: cytochrome c oxidase subunit 4 isoform 2, mitochondrial-like [K02263]
* 107337165: cytochrome c oxidase subunit 5B, mitochondrial-like [K02265]
* 107336886: cytochrome c oxidase subunit 6A, mitochondrial-like [K02266]
* 107332242: uncharacterized LOC107332242 [K02270]
* 107351244: cytochrome c oxidase subunit 7C, mitochondrial-like [K02272]
* 107351245: cytochrome c oxidase subunit 7C, mitochondrial-like [K02272]
* 107348711: glucosamine-6-phosphate isomerase 2-like [K02564; EC 3.5.99.6]
* 107350755: bifunctional heparan sulfate N-deacetylase/N-sulfotransferase 4-like [K02577; EC 3.5.1.-, 2.8.2.8]
* 107350771: bifunctional heparan sulfate N-deacetylase/N-sulfotransferase-like [K02577; EC 3.5.1.-, 2.8.2.8]
* 107335659: acetyl-coenzyme A transporter 1-like [K03372; EC 2.3.1.-]
* 107328572: V-type proton ATPase 21 kDa proteolipid subunit-like [K03661]
* 107353064: V-type proton ATPase subunit S1-like [K03662]
* 107342464: probable NADH dehydrogenase [K03885; EC 1.6.5.9]
* 107353348: NADH dehydrogenase [ubiquinone] iron-sulfur protein 4, mitochondrial-like [K03937]
* 107357053: NADH dehydrogenase [ubiquinone] iron-sulfur protein 6, mitochondrial-like [K03939]
* 107356481: NADH dehydrogenase [ubiquinone] 1 alpha subcomplex subunit 3-like [K03947]
* 107351322: cytochrome c oxidase subunit NDUFA4-like [K03948]
* 107351326: cytochrome c oxidase subunit NDUFA4-like [K03948]
* 107345012: NADH dehydrogenase [ubiquinone] 1 alpha subcomplex subunit 5-like [K03949]
* 107349302: NADH dehydrogenase [ubiquinone] 1 alpha subcomplex subunit 6-like [K03950]
* 107351330: NADH dehydrogenase [ubiquinone] 1 alpha subcomplex subunit 8-like [K03952]
* 107329072: deoxyguanosine kinase-like [K03954]
* 107338881: deoxyguanosine kinase-like [K03954]
* 107353252: acyl carrier protein 2, mitochondrial-like [K03955]
* 107328054: NADH dehydrogenase [ubiquinone] 1 alpha subcomplex subunit 11-like [K03956]
* 107330412: NADH dehydrogenase [ubiquinone] 1 beta subcomplex subunit 7-like [K03963]
* 107354006: NADH dehydrogenase [ubiquinone] 1 beta subcomplex subunit 7-like [K03963]
* 107340418: NADH dehydrogenase [ubiquinone] 1 beta subcomplex subunit 8, mitochondrial-like [K03964]
* 107345708: NADH dehydrogenase [ubiquinone] 1 beta subcomplex subunit 9-like [K03965]
* 107354119: uncharacterized LOC107354119 [K03966]
* 107342227: glycosylphosphatidylinositol anchor attachment 1 protein-like [K05289]
* 107336880: GPI transamidase component PIG-S-like [K05291]
* 107355001: GPI transamidase component PIG-T-like [K05292]
* 107328794: phosphatidylinositol glycan anchor biosynthesis class U protein-like [K05293]
* 107345696: phosphatidylinositol glycan anchor biosynthesis class U protein-like [K05293]
* 107332967: cytochrome c-like [K08738]
* 107341393: beta-1,4-N-acetylgalactosaminyltransferase 3-like [K09657; EC 2.4.1.244]
* 107329990: carbohydrate sulfotransferase 10-like [K09673; EC 2.8.2.-]
* 107329991: carbohydrate sulfotransferase 9-like [K09673; EC 2.8.2.-]
* 107329992: carbohydrate sulfotransferase 11-like [K09673; EC 2.8.2.-]
* 107335277: carbohydrate sulfotransferase 9-like [K09673; EC 2.8.2.-]
* 107343165: carbohydrate sulfotransferase 14-like [K09673; EC 2.8.2.-]
* 107344154: omega-6 fatty acid desaturase, endoplasmic reticulum isozyme 1-like [K10256; EC 1.14.19.6, 1.14.19.22]
* 107350265: NADH dehydrogenase [ubiquinone] 1 alpha subcomplex subunit 12-like [K11352]
* 107338540: NADH dehydrogenase [ubiquinone] 1 alpha subcomplex subunit 13-like [K11353]
* 107342252: pyruvate dehydrogenase protein X component-like [K13997]
* 107334313: 6-phosphofructo-2-kinase/fructose-2,6-bisphosphatase-like [K19028; EC 2.7.1.105, 3.1.3.46]
* 107337849: fumarylacetoacetate hydrolase domain-containing protein 2-like [K29029; EC 5.3.2.2]

Name of this pathway: Metabolic pathways - Acropora digitifera (stony coral)
KEGG pathway adf01100

[Modules complete in this genome]
* Serine biosynthesis, glycerate-3P => serine (M00020)
* C10-C20 isoprenoid biosynthesis, non-plant eukaryotes (M00367)
* Ascorbate biosynthesis, animals, glucose-1P => ascorbate (M00129)
* Pyrimidine degradation, uracil => beta-alanine, thymine => 3-aminoisobutanoate (M00046)
* De novo purine biosynthesis, PRPP + glutamine => IMP (M00048)
* Adenine ribonucleotide biosynthesis, IMP => ADP,ATP (M00049)
* Guanine ribonucleotide biosynthesis, IMP => GDP,GTP (M00050)
* Pyrimidine ribonucleotide biosynthesis, UMP => UDP/UTP,CDP/CTP (M00052)
* Inositol phosphate metabolism, PI=> PIP2 => Ins(1,4,5)P3 => Ins(1,3,4,5)P4 (M00130)
* Deoxyribonucleotide biosynthesis, ADP/GDP/CDP/UDP => dATP/dGTP/dCTP/dUTP (M00053)
* Methionine salvage pathway (M00034)
* beta-Oxidation, acyl-CoA synthesis (M00086)
* GABA biosynthesis, eukaryotes, putrescine => GABA (M00135)
* C1-unit interconversion, eukaryotes (M00141)
* N-glycan precursor biosynthesis (M00055)
* Glycosaminoglycan biosynthesis, linkage tetrasaccharide (M00057)
* Glycosaminoglycan biosynthesis, chondroitin sulfate backbone (M00058)
* Glycosaminoglycan biosynthesis, heparan sulfate backbone (M00059)
* Tryptophan metabolism, tryptophan => kynurenine => 2-aminomuconate (M00038)
* Tyrosine degradation, tyrosine => homogentisate (M00044)
* Histidine degradation, histidine => N-formiminoglutamate => glutamate (M00045)
* Creatine pathway (M00047)
* Succinate dehydrogenase (ubiquinone) (M00148)
* Citrate cycle, first carbon oxidation, oxaloacetate => 2-oxoglutarate (M00010)
* Citrate cycle, second carbon oxidation, 2-oxoglutarate => oxaloacetate (M00011)
* Glycolysis, core module involving three-carbon compounds (M00002)
* Gluconeogenesis, oxaloacetate => fructose-6P (M00003)
* Pentose phosphate pathway (Pentose phosphate cycle) (M00004)
* PRPP biosynthesis, ribose-5P => PRPP (M00005)
* Pentose phosphate pathway, oxidative phase, glucose-6P => ribulose-5P (M00006)
* Glycolysis (Embden-Meyerhof pathway), glucose => pyruvate (M00001)
* Glutathione biosynthesis, glutamate => glutathione (M00118)
* Fatty acid elongation in endoplasmic reticulum (M00415)
* Pentose phosphate pathway, non-oxidative phase, fructose-6P => ribose-5P (M00007)
* Citrate cycle (TCA cycle, Krebs cycle) (M00009)
* Glucuronate pathway (uronate pathway) (M00014)
* Proline biosynthesis, glutamate => proline (M00015)
* C5 isoprenoid biosynthesis, mevalonate pathway (M00095)
* Acylglycerol degradation (M00098)
* Sphingosine biosynthesis (M00099)
* Sphingosine degradation (M00100)
* Propanoyl-CoA metabolism, propanoyl-CoA => succinyl-CoA (M00741)
* UDP-Glc biosynthesis, Glc => UDP-Glc (M00549)
* Betaine biosynthesis, choline => betaine (M00555)
* Glycine cleavage system (M00621)
* Galactose degradation, Leloir pathway, galactose => alpha-D-glucose-1P (M00632)
* UDP-Gal biosynthesis, Gal => UDP-Gal (M00554)
* Sulfoglycolipids biosynthesis, ceramide/1-alkyl-2-acylglycerol => sulfatide/seminolipid (M00067)
* N-glycan precursor trimming (M00073)
* Dermatan sulfate degradation (M00076)
* Chondroitin sulfate degradation (M00077)
* Heparan sulfate degradation (M00078)
* Keratan sulfate degradation (M00079)
* Fatty acid biosynthesis, elongation (M00083)
* Pyruvate oxidation, pyruvate => acetyl-CoA (M00307)
* Fatty acid elongation in mitochondria (M00085)
* beta-Oxidation (M00087)
* Triacylglycerol biosynthesis (M00089)
* Phosphatidylcholine (PC) biosynthesis, choline => PC (M00090)
* Phosphatidylcholine (PC) biosynthesis, PE => PC (M00091)
* Phosphatidylethanolamine (PE) biosynthesis, ethanolamine => PE (M00092)
* Ceramide biosynthesis (M00094)
* beta-Oxidation, peroxisome, VLCFA (M00861)
* Heme biosynthesis, animals and fungi, glycine => heme (M00868)
* Tetrahydrobiopterin biosynthesis, GTP => BH4 (M00842)
* Arginine biosynthesis, ornithine => arginine (M00844)
* Glycogen degradation, glycogen => glucose-6P (M00855)
* Lipoic acid biosynthesis, eukaryotes, octanoyl-ACP => dihydrolipoyl-H (M00882)
* Lipoic acid biosynthesis, animals and bacteria, octanoyl-ACP => dihydrolipoyl-H => dihydrolipoyl-E2 (M00883)
* Molybdenum cofactor biosynthesis, GTP => molybdenum cofactor (M00880)
* UDP-GlcNAc biosynthesis, eukaryotes, Fru-6P => UDP-GlcNAc (M00892)
* O-glycan biosynthesis, mannose type (core M3) (M00872)
* Pyrimidine deoxyribonucleotide biosynthesis, UDP => dTTP (M00938)
* Proline degradation, proline => glutamate (M00970)
* Proline metabolism (M00972)
* Guanine ribonucleotide degradation, GMP => Urate (M00959)
* Betaine metabolism, animals, betaine => glycine (M00974)
* Adenine ribonucleotide degradation, AMP => Urate (M00958)
* NAD biosynthesis, tryptophan => quinolinate => NAD (M00912)
* Pyridoxal phosphate biosynthesis, R5P + glyceraldehyde-3P + glutamine => pyridoxal-P (M00916)
* GDP-L-Fuc biosynthesis, GDP-Man => GDP-L-Fuc (M01016)
* GPI-anchor remodeling (M00983)
* UDP-Galf biosynthesis, UDP-Glc => UDP-Galf (M01004)
* GDP-Man biosynthesis, Man => GDP-Man (M01015)
* GDP-L-Fuc biosynthesis, L-Fuc => GDP-L-Fuc (M01001)
* GDP-Man biosynthesis, Fru-6P => GDP-Man (M01000)

[Related pathways]
* Glycolysis / Gluconeogenesis; Citrate cycle (TCA cycle); Pentose phosphate pathway; Pentose and glucuronate interconversions; Fructose and mannose metabolism; Galactose metabolism; Ascorbate and aldarate metabolism; Fatty acid biosynthesis; Fatty acid elongation; Fatty acid degradation; Steroid biosynthesis; Ubiquinone and other terpenoid-quinone biosynthesis; Oxidative phosphorylation; Arginine biosynthesis; Purine metabolism; Caffeine metabolism; Pyrimidine metabolism; Alanine, aspartate and glutamate metabolism; Glycine, serine and threonine metabolism; Cysteine and methionine metabolism; Valine, leucine and isoleucine degradation; Valine, leucine and isoleucine biosynthesis; Lysine degradation; Arginine and proline metabolism; Histidine metabolism; Tyrosine metabolism; Phenylalanine metabolism; Tryptophan metabolism; Phenylalanine, tyrosine and tryptophan biosynthesis; beta-Alanine metabolism; Taurine and hypotaurine metabolism; Phosphonate and phosphinate metabolism; Selenocompound metabolism; D-Amino acid metabolism; Glutathione metabolism; Starch and sucrose metabolism; N-Glycan biosynthesis; Other glycan degradation; Mucin type O-glycan biosynthesis; Various types of N-glycan biosynthesis; Other types of O-glycan biosynthesis; Mannose type O-glycan biosynthesis; Amino sugar and nucleotide sugar metabolism; Glycosaminoglycan degradation; Glycosaminoglycan biosynthesis - chondroitin sulfate / dermatan sulfate; Glycosaminoglycan biosynthesis - keratan sulfate; Glycosaminoglycan biosynthesis - heparan sulfate / heparin; Glycerolipid metabolism; Inositol phosphate metabolism; Glycosylphosphatidylinositol (GPI)-anchor biosynthesis; Glycerophospholipid metabolism; Ether lipid metabolism; Arachidonic acid metabolism; alpha-Linolenic acid metabolism; Sphingolipid metabolism; Glycosphingolipid biosynthesis - lacto and neolacto series; Glycosphingolipid biosynthesis - globo and isoglobo series; Glycosphingolipid biosynthesis - ganglio series; Pyruvate metabolism; Glyoxylate and dicarboxylate metabolism; Propanoate metabolism; Butanoate metabolism; One carbon pool by folate; Thiamine metabolism; Riboflavin metabolism; Vitamin B6 metabolism; Nicotinate and nicotinamide metabolism; Pantothenate and CoA biosynthesis; Biotin metabolism; Lipoic acid metabolism; Folate biosynthesis; Retinol metabolism; Porphyrin metabolism; Terpenoid backbone biosynthesis; Nitrogen metabolism; Sulfur metabolism; Metabolism of xenobiotics by cytochrome P450; Drug metabolism - cytochrome P450; Drug metabolism - other enzymes; Biosynthesis of unsaturated fatty acids
